1262966.0 (lanl/friendlyNets): glycine biosynthesis II
Organism: Candidatus Apopatosoma intestinale
3 reactions.
The model file names no subsystems; reactions are grouped by the subsystem or pathway that their identifiers have in BiGG, VMH, KEGG or MetaCyc, so a group may be only a fragment of its pathway.

1. RXN-8629, EC 1.8.1.4
   DIHYDROLIPOYL-GCVH + NAD → PROTEIN-LIPOYLLYSINE + NADH + H+  (cytosol)

2. glycine:H-protein-lipoyllysine oxidoreductase (decarboxylating, acceptor-amino-methylating), EC 1.4.4.2
   Glycine + H+ + PROTEIN-LIPOYLLYSINE → CO2 + AMINOMETHYLDIHYDROLIPOYL-GCVH  (cytosol)

3. [protein]-8-S-aminomethyldihydrolipoyllysine:tetrahydrofolate aminomethyltransferase (ammonia-forming), EC 2.1.2.10
   AMINOMETHYLDIHYDROLIPOYL-GCVH + Tetrahydrofolate → NH3 + 5-10-Methylenetetrahydrofolate + DIHYDROLIPOYL-GCVH  (cytosol)